Cardiolipin Biosynthesis CL(12:0/i-17:0/18:2(9Z,11Z)/i-20:0) (PW270602)

Organism: Mus musculus
Category: Metabolic
Propagated by homology from PW196107

Description:
Cardiolipin (CL) is an important component of the inner mitochondrial membrane where it constitutes about 20% of the total lipid composition. It is essential for the optimal function of numerous enzymes that are involved in mitochondrial energy metabolism (Wikipedia). Cardiolipin biosynthesis occurs mainly in the mitochondria, but there also exists an alternative synthesis route for CDP-diacylglycerol that takes place in the endoplasmic reticulum. This second route may supplement this pathway. All membrane-localized enzymes are coloured dark green in the image. First, dihydroxyacetone phosphate (or glycerone phosphate) from glycolysis is used by the cytosolic enzyme glycerol-3-phosphate dehydrogenase [NAD(+)] to synthesize sn-glycerol 3-phosphate. Second, the mitochondrial outer membrane enzyme glycerol-3-phosphate acyltransferase esterifies an acyl-group to the sn-1 position of sn-glycerol 3-phosphate to form 1-acyl-sn-glycerol 3-phosphate (lysophosphatidic acid or LPA). Third, the enzyme 1-acyl-sn-glycerol-3-phosphate acyltransferase converts LPA into phosphatidic acid (PA or 1,2-diacyl-sn-glycerol 3-phosphate) by esterifying an acyl-group to the sn-2 position of the glycerol backbone. PA is then transferred to the inner mitochondrial membrane to continue cardiolipin synthesis. Fourth, magnesium-dependent phosphatidate cytidylyltransferase catalyzes the conversion of PA into CDP-diacylglycerol. Fifth, CDP-diacylglycerol--glycerol-3-phosphate 3-phosphatidyltransferase synthesizes phosphatidylglycerophosphate (PGP). Sixth, phosphatidylglycerophosphatase and protein-tyrosine phosphatase dephosphorylates PGP to form phosphatidylglycerol (PG). Last, cardiolipin synthase catalyzes the synthesis of cardiolipin by transferring a phosphatidyl group from a second CDP-diacylglycerol to PG. It requires a divalent metal cation cofactor.

Reactions among these elements:
1. Dihydroxyacetone phosphate + NADH => Glycerol 3-phosphate + NAD; catalyst: Glycerol-3-phosphate dehydrogenase [NAD(+)], cytoplasmic (Gpd1)
2. Lauroyl-CoA + Glycerol 3-phosphate => Coenzyme A + LysoPA(12:0/0:0); catalyst: Glycerol-3-phosphate acyltransferase (Gpam), glycerol-3-phosphate acyltransferase

Proteins:
Glycerol-3-phosphate dehydrogenase [NAD(+)], cytoplasmic (Gpd1, P13707); Glycerol-3-phosphate dehydrogenase [NAD(+)], cytoplasmic (Gpd1, Q5DTS5); 1-Acyl-sn-glycerol-3-phosphate acyltransferase epsilon (Agpat5, Q9D1E8); 1-acyl-sn-glycerol-3-phosphate acyltransferase epsilon (Agpat5, Q8CGN6); Phosphatidate cytidylyltransferase 2 (Cds2, Q99L43); Phosphatidate cytidylyltransferase 2 (Cds2, Q6NSU1); CDP-diacylglycerol--glycerol-3-phosphate 3-phosphatidyltransferase, mitochondrial (Pgs1, Q8BHF7); CDP-diacylglycerol--glycerol-3-phosphate 3-phosphatidyltransferase, mitochondrial (Pgs1, Q8R4R7); Phosphatidylglycerophosphatase and protein-tyrosine phosphatase 1 (Ptpmt1, Q66GT5); Phosphatidylglycerophosphatase and protein-tyrosine phosphatase 1 (Ptpmt1, Q9D622); Glycerol-3-phosphate acyltransferase; Cardiolipin synthase

Genes in the diagram:
Gpam, Crls1

Metabolites:
CDP-DG(18:2(9Z,11Z)/i-20:0); Coenzyme A; Cytidine monophosphate; Cytidine triphosphate; Dihydroxyacetone phosphate; Glycerol 3-phosphate; Hydrogen Ion; Isoheptadecanoyl-CoA; Lauroyl-CoA; LysoPA(12:0/0:0); NAD; NADH; PG(16:0/16:0); Phosphate; Pyrophosphate; Water